L-histidine degradation III in Blautia producta
Subsystem of YL58 (AGStecher/OMM12-Resource), a genome-scale metabolic model of Blautia producta. It holds 7 reactions and 12 genes.

1. L-histidine ammonia-lyase (urocanate-forming), EC 4.3.1.3
   L-Histidine => NH3 + Urocanate  (cytosol)
   Genes: QQQ91793_1 or QQQ92177_1 or QQQ93271_1 or QQQ93708_1 or QQQ93715_1 or QQQ93740_1
   KEGG R01168; MetaNetX MNXR100639

2. 4,5-Dihydro-4-oxo-5-imidazolepropanoate hydro-lyase, EC 4.2.1.49
   H2O + Urocanate => H+ + 4-Imidazolone-5-propanoate  (cytosol)
   Genes: QQQ92174_1 or QQQ93699_1 or QQQ93735_1
   KEGG R02914; MetaNetX MNXR105150

3. 4-imidazolone-5-propanoate amidohydrolase, EC 3.5.2.7
   H2O + H+ + 4-Imidazolone-5-propanoate => N-Formimino-L-glutamate  (cytosol)
   Genes: QQQ93698_1
   KEGG R02288; MetaNetX MNXR100896

4. 5-Formiminotetrahydrofolate:L-glutamate N-formiminotransferase, EC 2.1.2.5, 2.1.2.6
   L-Glutamate + 5-Formiminotetrahydrofolate <=> Tetrahydrofolate + N-Formimino-L-glutamate  (cytosol)
   Genes: QQQ93697_1
   KEGG R02287; MetaNetX MNXR100281

5. 5-Formyltetrahydrofolate:L-glutamate N-formiminotransferase, EC 2.1.2.5, 2.1.2.6
   H+ + Tetrahydrofolate + N-Formyl-L-glutamate => L-Glutamate + 5-Formyltetrahydrofolate  (cytosol)
   Genes: QQQ93697_1
   KEGG R03189; MetaNetX MNXR100282

6. 5-Formiminotetrahydrofolate ammonia-lyase (cyclizing), EC 4.3.1.4
   2 H+ + 5-Formiminotetrahydrofolate => NH3 + 5-10-Methenyltetrahydrofolate  (cytosol)
   Genes: QQQ93697_1
   KEGG R02302; MetaNetX MNXR99667

7. 5,10-Methenyltetrahydrofolate 5-hydrolase(decyclizing), EC 3.5.4.9
   H2O + 5-10-Methenyltetrahydrofolate <=> H+ + 10-Formyltetrahydrofolate  (cytosol)
   Genes: QQQ92826_1
   KEGG R01655; MetaNetX MNXR101748